Pathway: Microbial metabolism in diverse environments - Methylocystis hydrogenophila (part 2 of 2)
KEGG pathway msc01120
Organism: Methylocystis hydrogenophila (Prokaryotes > Bacteria > Alphaproteobacteria > Methylocystis)
The steps and any description are KEGG's general ones. This genome's genes are matched to them by orthology.

[Further reactions]
- Thiosulfate <=> Tetrathionate. 2 Thiosulfate + 2 Ferricytochrome c <=> Tetrathionate + 2 Ferrocytochrome c (R00029, EC 1.8.2.2). Catalysed by thiosulfate dehydrogenase: BN69_0022.
- Thiosulfate <=> Sulfate. Thiosulfate + 5 H2O + 8 Ferricytochrome c <=> 2 Sulfate + 8 Ferrocytochrome c + 10 H+ (R10151). Catalysed by S-sulfosulfanyl-L-cysteine sulfohydrolase: BN69_0434; sulfur-oxidizing protein SoxY: BN69_1365.
- (Z)-But-2-ene-1,2,3-tricarboxylate <=> (2S,3R)-3-Hydroxybutane-1,2,3-tricarboxylate. (2S,3R)-3-Hydroxybutane-1,2,3-tricarboxylate <=> (Z)-But-2-ene-1,2,3-tricarboxylate + H2O (R04425, EC 4.2.1.99). Catalysed by aconitate hydratase A / 2-methylisocitrate dehydratase: acnA.
- Acetaldehyde <=> Acetate. Acetaldehyde + NADP+ + H2O <=> Acetate + NADPH + H+ (R00711, EC 1.2.1.-). Catalysed by aldehyde dehydrogenase: BN69_1577.
- Acetylene <=> Ethylene. Acetylene + Reduced ferredoxin + 2 H+ + ATP + H2O <=> Ethylene + Oxidized ferredoxin + ADP + Orthophosphate (R05496, EC 1.18.6.1). Catalysed by nitrogenase molybdenum-iron protein alpha chain: nifD (BN69_2624); nitrogenase iron protein NifH: nifH (BN69_2623), nifH (BN69_2665); nitrogenase molybdenum-iron protein beta chain: BN69_2625.
- Glycolate <=> Glyoxylate. Glycolate + Oxygen <=> Glyoxylate + Hydrogen peroxide (R00475, EC 1.1.3.15). Catalysed by glycolate dehydrogenase FAD-linked subunit: BN69_0838; glycolate dehydrogenase FAD-binding subunit: BN69_0837; glycolate dehydrogenase iron-sulfur subunit: BN69_0836.
- Glycolate <=> Glyoxylate. Glycolate + Acceptor <=> Glyoxylate + Reduced acceptor (R00476, EC 1.1.99.14). Catalysed by glycolate dehydrogenase FAD-linked subunit: BN69_0838; glycolate dehydrogenase FAD-binding subunit: BN69_0837; glycolate dehydrogenase iron-sulfur subunit: BN69_0836.
- Glycolate <=> Glyoxylate. Glycolate + NAD+ <=> Glyoxylate + NADH + H+ (R00717, EC 1.1.1.26, 1.1.1.29). Catalysed by glyoxylate reductase: BN69_2315; glycerate dehydrogenase: BN69_1177.
- Fumarate + Acetoacetate <=> 4-Fumarylacetoacetate. Acetoacetate + Fumarate <=> 4-Fumarylacetoacetate + H2O (R01364, EC 3.7.1.2). Catalysed by fumarylacetoacetate (FAA) hydrolase: BN69_0992.
- Pyruvate <=> Phosphoenolpyruvate. ATP + Pyruvate <=> ADP + Phosphoenolpyruvate (R00200, EC 2.7.1.40). Catalysed by pyruvate kinase: BN69_3565.
- Pyruvate <=> Acetyl-CoA. Pyruvate + CoA + NAD+ <=> Acetyl-CoA + CO2 + NADH + H+ (R00209, EC 1.2.1.104). Catalysed by pyruvate dehydrogenase E1 component subunit alpha: BN69_0324; pyruvate dehydrogenase E1 component subunit beta: BN69_0323; dihydrolipoyl dehydrogenase: BN69_0961, BN69_2982; pyruvate dehydrogenase E2 component (dihydrolipoyllysine-residue acetyltransferase): BN69_0322.
- Succinate semialdehyde <=> Succinate. Succinate semialdehyde + NAD+ + H2O <=> Succinate + NADH + H+ (R00713, EC 1.2.1.16). Catalysed by succinate-semialdehyde dehydrogenase / glutarate-semialdehyde dehydrogenase: BN69_0917.
- Succinate semialdehyde <=> Succinate. Succinate semialdehyde + NADP+ + H2O <=> Succinate + NADPH + H+ (R00714, EC 1.2.1.16, 1.2.1.79). Catalysed by succinate-semialdehyde dehydrogenase / glutarate-semialdehyde dehydrogenase: BN69_0917.
- (S)-3-Hydroxybutanoyl-CoA <=> Acetoacetyl-CoA. (S)-3-Hydroxybutanoyl-CoA + NADP+ <=> Acetoacetyl-CoA + NADPH + H+ (R01976, EC 1.1.1.157). Catalysed by 3-hydroxybutyryl-CoA dehydrogenase: BN69_2096.
- L-Glutamate <=> L-Glutamine. 2 L-Glutamate + 2 Oxidized ferredoxin <=> L-Glutamine + 2-Oxoglutarate + 2 Reduced ferredoxin + 2 H+ (R00021, EC 1.4.7.1). Catalysed by glutamate synthase (ferredoxin): BN69_3582.
- L-Glutamate <=> L-Glutamine. 2 L-Glutamate + NADP+ <=> L-Glutamine + 2-Oxoglutarate + NADPH + H+ (R00114, EC 1.4.1.13). Catalysed by glutamate synthase (NADPH) small chain: BN69_3584.
- L-Glutamate <=> 2-Oxoglutarate. L-Glutamate + NAD+ + H2O <=> 2-Oxoglutarate + Ammonia + NADH + H+ (R00243, EC 1.4.1.2, 1.4.1.3). Catalysed by glutamate dehydrogenase (NAD(P)+): BN69_0999; glutamate dehydrogenase: BN69_2747.
- 2-Oxoglutarate <=> Succinyl-CoA. 2-Oxoglutarate + CoA + NAD+ <=> Succinyl-CoA + CO2 + NADH + H+ (R08549, EC 1.2.1.105). Catalysed by 2-oxoglutarate dehydrogenase E1 component: sucA (BN69_1991); dihydrolipoyl dehydrogenase: BN69_0961, BN69_2982; 2-oxoglutarate dehydrogenase E2 component (dihydrolipoamide succinyltransferase): BN69_1992.
- L-Glutamate <=> L-Glutamyl-tRNA(Glu). tRNA(Glu) + L-Glutamate + ATP <=> L-Glutamyl-tRNA(Glu) + Diphosphate + AMP (R05578, EC 6.1.1.17). Catalysed by glutamyl-tRNA synthetase: gltX1 (BN69_0036), gltX2 (BN69_1201).
- 5-Aminolevulinate <=> Porphobilinogen. 2 5-Aminolevulinate <=> Porphobilinogen + 2 H2O (R00036, EC 4.2.1.24). Catalysed by porphobilinogen synthase: BN69_3562.
- Porphobilinogen <=> Hydroxymethylbilane. 4 Porphobilinogen + H2O <=> Hydroxymethylbilane + 4 Ammonia (R00084, EC 2.5.1.61). Catalysed by hydroxymethylbilane synthase: BN69_0304.
- Uroporphyrinogen III <=> Precorrin 2. 2 S-Adenosyl-L-methionine + Uroporphyrinogen III <=> 2 S-Adenosyl-L-homocysteine + Precorrin 2 (R03194, EC 2.1.1.107). Catalysed by uroporphyrin-III C-methyltransferase / precorrin-2 dehydrogenase / sirohydrochlorin ferrochelatase: BN69_0306.
- Precorrin 2 <=> Sirohydrochlorin. Precorrin 2 + NAD+ <=> Sirohydrochlorin + NADH + H+ (R03947, EC 1.3.1.76). Catalysed by uroporphyrin-III C-methyltransferase / precorrin-2 dehydrogenase / sirohydrochlorin ferrochelatase: BN69_0306.
- 3-Phospho-D-glycerate <=> 3-Phosphonooxypyruvate. 3-Phospho-D-glycerate + NAD+ <=> 3-Phosphonooxypyruvate + NADH + H+ (R01513, EC 1.1.1.95). Catalysed by D-3-phosphoglycerate dehydrogenase / 2-oxoglutarate reductase: BN69_1379.
- D-Fructose 6-phosphate <=> D-Fructose 1,6-bisphosphate. Diphosphate + D-Fructose 6-phosphate <=> Orthophosphate + D-Fructose 1,6-bisphosphate (R00764, EC 2.7.1.90). Catalysed by ATP-dependent phosphofructokinase / diphosphate-dependent phosphofructokinase: BN69_0769.
- D-Ribose 5-phosphate <=> 5-Phospho-alpha-D-ribose 1-diphosphate. ATP + D-Ribose 5-phosphate <=> AMP + 5-Phospho-alpha-D-ribose 1-diphosphate (R01049, EC 2.7.6.1). Catalysed by ribose-phosphate pyrophosphokinase: prs (BN69_0554), BN69_2887.
- D-Lysine <=> 6-Amino-2-oxohexanoate. D-Lysine + 2-Oxo acid <=> 6-Amino-2-oxohexanoate + D-Amino acid (R02851, EC 2.6.1.21). Catalysed by D-alanine transaminase: BN69_0458.
- L-Serine <=> O-Acetyl-L-serine. L-Serine + Acetyl-CoA <=> O-Acetyl-L-serine + CoA (R00586, EC 2.3.1.30). Catalysed by serine O-acetyltransferase: BN69_1058, cysE (BN69_2669), BN69_3098.
- Hydrogen sulfide + O-Acetyl-L-serine <=> Acetate + L-Cysteine. O-Acetyl-L-serine + Hydrogen sulfide <=> L-Cysteine + Acetate (R00897, EC 2.5.1.47). Catalysed by cysteine synthase: BN69_0281.
- L-Serine <=> 5,10-Methylenetetrahydromethanopterin. L-Serine + 5,6,7,8-Tetrahydromethanopterin <=> 5,10-Methylenetetrahydromethanopterin + Glycine + H2O (R09099, EC 2.1.2.1). Catalysed by glycine hydroxymethyltransferase: BN69_0473, BN69_3656.
- 5,10-Methylenetetrahydromethanopterin <=> 5,10-Methenyltetrahydromethanopterin. 5,10-Methylenetetrahydromethanopterin + NADP+ <=> 5,10-Methenyltetrahydromethanopterin + NADPH (R08059, EC 1.5.1.-). Catalysed by methylenetetrahydrofolate/methylenetetrahydromethanopterin dehydrogenase (NADP+): BN69_1176; methylene-tetrahydromethanopterin dehydrogenase: BN69_1052.
- 2-Phospho-D-glycerate <=> 3-Phospho-D-glycerate (R01518, EC 5.4.2.11). Catalysed by 2,3-bisphosphoglycerate-dependent phosphoglycerate mutase: gpmA (BN69_0311); 2,3-bisphosphoglycerate-dependent phosphoglycerate mutase: BN69_2031.
- alpha-D-Glucose 6-phosphate <=> beta-D-Fructose 6-phosphate (R02740, EC 5.3.1.9). Catalysed by glucose-6-phosphate isomerase: pgi.
- Homogentisate <=> 4-Maleylacetoacetate. Homogentisate + Oxygen <=> 4-Maleylacetoacetate (R02519, EC 1.13.11.5). Catalysed by homogentisate 1,2-dioxygenase: hmgA (BN69_0993).
- 4-Maleylacetoacetate <=> 4-Fumarylacetoacetate (R03181, EC 5.2.1.2). Catalysed by maleylacetoacetate isomerase: BN69_0995.
- 3-Fumarylpyruvate <=> Fumarate + Pyruvate. 3-Fumarylpyruvate + H2O <=> Fumarate + Pyruvate (R01085, EC 3.7.1.20). Catalysed by fumarylpyruvate hydrolase: BN69_2415.
- Formate <=> CO2. Formate + NAD+ <=> H+ + CO2 + NADH (R00519, EC 1.17.1.9). Catalysed by formate dehydrogenase major subunit: BN69_1450; formate dehydrogenase iron-sulfur subunit: BN69_1451; formate dehydrogenase subunit delta: BN69_1448; formate dehydrogenase subunit gamma: BN69_1452.
- Formylmethanofuran <=> Formate. Formylmethanofuran + H2O <=> Formate + Methanofuran (R08060, EC 1.2.7.12). Catalysed by formylmethanofuran dehydrogenase subunit A: BN69_0585; formylmethanofuran dehydrogenase subunit B: BN69_0586; formylmethanofuran dehydrogenase subunit C: BN69_0583.
- Formaldehyde <=> 5,10-Methylenetetrahydromethanopterin. 5,6,7,8-Tetrahydromethanopterin + Formaldehyde <=> 5,10-Methylenetetrahydromethanopterin + H2O (R08058, EC 4.2.1.147). Catalysed by 5,6,7,8-tetrahydromethanopterin hydro-lyase: BN69_0705, fae (BN69_1051), fae (BN69_1356), BN69_1357.
- Toluene <=> 3-Cresol. Toluene + Oxygen + NADPH + H+ <=> 3-Cresol + NADP+ + H2O (R03562, EC 1.14.13.-). Catalysed by toluene monooxygenase system ferredoxin subunit: BN69_2679.
- Toluene <=> 4-Cresol. Toluene + NADH + H+ + Oxygen <=> 4-Cresol + NAD+ + H2O (R05666, EC 1.14.13.236). Catalysed by toluene monooxygenase system ferredoxin subunit: BN69_2679.
- L-Aspartate 4-semialdehyde <=> (2S,4S)-4-Hydroxy-2,3,4,5-tetrahydrodipicolinate. L-Aspartate 4-semialdehyde + Pyruvate <=> (2S,4S)-4-Hydroxy-2,3,4,5-tetrahydrodipicolinate + H2O (R10147, EC 4.3.3.7). Catalysed by 4-hydroxy-tetrahydrodipicolinate synthase: BN69_1077.
- 3-Hydroxypimeloyl-CoA <=> 3-Oxopimeloyl-CoA. 3-Hydroxypimeloyl-CoA + NAD+ <=> 3-Oxopimeloyl-CoA + NADH + H+ (R05305, EC 1.1.1.35). Catalysed by 3-hydroxyacyl-CoA dehydrogenase / enoyl-CoA hydratase / 3-hydroxybutyryl-CoA epimerase: BN69_3356.
- Xanthine <=> Urate. Xanthine + NAD+ + H2O <=> Urate + NADH + H+ (R02103, EC 1.17.1.4). Catalysed by xanthine dehydrogenase YagR molybdenum-binding subunit: BN69_3444; xanthine dehydrogenase YagS FAD-binding subunit: BN69_3445; xanthine dehydrogenase YagT iron-sulfur-binding subunit: BN69_3446.
- Ammonia <=> L-Glutamine. ATP + L-Glutamate + Ammonia <=> ADP + Orthophosphate + L-Glutamine (R00253, EC 6.3.1.2). Catalysed by glutamine synthetase: BN69_0652.
- Acrylic acid <=> Acrylamide. Acrylic acid + Ammonia <=> Acrylamide + H2O (R05551, EC 3.5.1.4). Catalysed by amidase: BN69_1549, BN69_3467.
- 3'-Phosphoadenylyl sulfate <=> Adenylyl sulfate. 3'-Phosphoadenylyl sulfate + H2O <=> Adenylyl sulfate + Orthophosphate (R00508, EC 3.1.3.7). Catalysed by 3'(2'), 5'-bisphosphate nucleotidase: BN69_2785.
- Sulfite <=> Sulfate. Sulfite + H2O + 2 Ferricytochrome c <=> Sulfate + 2 Ferrocytochrome c + 2 H+ (R00528, EC 1.8.2.1). Catalysed by sulfite dehydrogenase (cytochrome) subunit B: BN69_1367.
- O-Succinyl-L-homoserine + Hydrogen sulfide <=> L-Homocysteine + Succinate (R01288, EC 2.5.1.-). Catalysed by O-succinylhomoserine sulfhydrylase: BN69_0020.
- Hydrogen sulfide <=> Polysulfide. n Hydrogen sulfide + n Quinone <=> Polysulfide + n Hydroquinone (R10152, EC 1.8.5.4). Catalysed by sulfide:quinone oxidoreductase: BN69_2244.
- Methanethiol <=> Hydrogen sulfide. Methanethiol + Oxygen + H2O <=> Hydrogen sulfide + Formaldehyde + Hydrogen peroxide (R01851, EC 1.8.3.4). Catalysed by methanethiol oxidase: BN69_2794.
- Nitrogen <=> Ammonia. 16 ATP + Nitrogen + 8 Reduced ferredoxin + 8 H+ + 16 H2O <=> 16 Orthophosphate + 16 ADP + 8 Oxidized ferredoxin + 2 Ammonia + Hydrogen (R05185, EC 1.18.6.1). Catalysed by nitrogenase molybdenum-iron protein alpha chain: nifD; nitrogenase iron protein NifH: nifH; nitrogenase molybdenum-iron protein beta chain: BN69_2625.
- Thiosulfate <=> Sulfite. Thiosulfate + Cyanide ion <=> Sulfite + Thiocyanate (R01931, EC 2.8.1.1). Catalysed by thiosulfate/3-mercaptopyruvate sulfurtransferase: BN69_0650, BN69_2634.
- D-Glucose 1-phosphate <=> UDP-glucose. UTP + D-Glucose 1-phosphate <=> Diphosphate + UDP-glucose (R00289, EC 2.7.7.9). Catalysed by UTP--glucose-1-phosphate uridylyltransferase: BN69_1090.
- UDP-glucose <=> UDP-glucuronate. UDP-glucose + H2O + 2 NAD+ <=> UDP-glucuronate + 2 NADH + 2 H+ (R00286, EC 1.1.1.22). Catalysed by UDPglucose 6-dehydrogenase: BN69_2083, BN69_2224.
- O-Phospho-L-serine <=> L-Serine. O-Phospho-L-serine + H2O <=> L-Serine + Orthophosphate (R00582, EC 3.1.3.3). Catalysed by phosphoserine phosphatase: BN69_0402.
- Ethanol <=> Acetaldehyde. Ethanol + NAD+ <=> Acetaldehyde + NADH + H+ (R00754, EC 1.1.1.1). Catalysed by alcohol dehydrogenase, propanol-preferring: BN69_0762.
- D-Fructose 1-phosphate <=> Glycerone phosphate. D-Fructose 1-phosphate <=> Glycerone phosphate + D-Glyceraldehyde (R02568, EC 4.1.2.13). Catalysed by fructose-bisphosphate aldolase, class II: BN69_2555.
- D-Glucose 1-phosphate <=> alpha-D-Glucose 6-phosphate (R00959, EC 5.4.2.2). Catalysed by phosphoglucomutase: BN69_2936; phosphomannomutase / phosphoglucomutase: BN69_3458.
- Benzoyl phosphate <=> Benzoate. Benzoyl phosphate + H2O <=> Benzoate + Orthophosphate (R01421, EC 3.6.1.7). Catalysed by acylphosphatase: acyP (BN69_1110).
- Pyridoxine <=> Pyridoxal. Pyridoxine + NADP+ <=> Pyridoxal + NADPH + H+ (R01708, EC 1.1.1.65). Catalysed by pyridoxine 4-dehydrogenase: BN69_1435.
- Pyridoxamine <=> Pyridoxal. Pyridoxamine + H2O + Oxygen <=> Pyridoxal + Ammonia + Hydrogen peroxide (R01710, EC 1.4.3.5). Catalysed by pyridoxamine 5'-phosphate oxidase: pdxH (BN69_2028).
- Pyridoxine <=> Pyridoxal. Pyridoxine + Oxygen <=> Pyridoxal + Hydrogen peroxide (R01711, EC 1.4.3.5). Catalysed by pyridoxamine 5'-phosphate oxidase: pdxH.
- L-Homoserine <=> O-Phospho-L-homoserine. ATP + L-Homoserine <=> ADP + O-Phospho-L-homoserine (R01771, EC 2.7.1.39). Catalysed by homoserine kinase type II: thrB (BN69_0631).
- O-Phospho-L-homoserine <=> L-Threonine. O-Phospho-L-homoserine + H2O <=> L-Threonine + Orthophosphate (R01466, EC 4.2.3.1). Catalysed by threonine synthase: BN69_3056.
- L-Homoserine <=> L-Aspartate 4-semialdehyde. L-Homoserine + NAD+ <=> L-Aspartate 4-semialdehyde + NADH + H+ (R01773, EC 1.1.1.3). Catalysed by homoserine dehydrogenase: BN69_0101.
- L-Homoserine <=> L-Aspartate 4-semialdehyde. L-Homoserine + NADP+ <=> L-Aspartate 4-semialdehyde + NADPH + H+ (R01775, EC 1.1.1.3). Catalysed by homoserine dehydrogenase: BN69_0101.
- L-Homoserine <=> O-Succinyl-L-homoserine. Succinyl-CoA + L-Homoserine <=> CoA + O-Succinyl-L-homoserine (R01777, EC 2.3.1.46). Catalysed by homoserine O-acetyltransferase/O-succinyltransferase: metX (BN69_2053).
- N-Succinyl-LL-2,6-diaminoheptanedioate <=> LL-2,6-Diaminoheptanedioate. N-Succinyl-LL-2,6-diaminoheptanedioate + H2O <=> Succinate + LL-2,6-Diaminoheptanedioate (R02734, EC 3.5.1.18). Catalysed by succinyl-diaminopimelate desuccinylase: dapE (BN69_2810).
- LL-2,6-Diaminoheptanedioate <=> meso-2,6-Diaminoheptanedioate (R02735, EC 5.1.1.7). Catalysed by diaminopimelate epimerase: dapF (BN69_0518).
- meso-2,6-Diaminoheptanedioate <=> L-Lysine. meso-2,6-Diaminoheptanedioate <=> L-Lysine + CO2 (R00451, EC 4.1.1.20). Catalysed by diaminopimelate decarboxylase: BN69_2307.
- Vanillate <=> 3,4-Dihydroxybenzoate. Vanillate + Oxygen + NADH + H+ <=> 3,4-Dihydroxybenzoate + NAD+ + H2O + Formaldehyde (R05274, EC 1.14.13.82). Catalysed by vanillate monooxygenase ferredoxin subunit: BN69_2686.
- L-Fuculose 1-phosphate <=> (S)-Lactaldehyde + Glycerone phosphate. L-Fuculose 1-phosphate <=> Glycerone phosphate + (S)-Lactaldehyde (R02262, EC 4.1.2.17). Catalysed by L-fuculose-phosphate aldolase: BN69_3616.
- 2-Carboxy-2,5-dihydro-5-oxofuran-2-acetate <=> 2-Oxo-2,3-dihydrofuran-5-acetate. 2-Carboxy-2,5-dihydro-5-oxofuran-2-acetate <=> 2-Oxo-2,3-dihydrofuran-5-acetate + CO2 (R03470, EC 4.1.1.44). Catalysed by 4-carboxymuconolactone decarboxylase: BN69_2731.
- 3-Hydroxy-3-(4-methylpent-3-en-1-yl)glutaryl-CoA <=> 7-Methyl-3-oxo-6-octenoyl-CoA. 3-Hydroxy-3-(4-methylpent-3-en-1-yl)glutaryl-CoA <=> 7-Methyl-3-oxo-6-octenoyl-CoA + Acetate (R08090, EC 4.1.3.4). Catalysed by hydroxymethylglutaryl-CoA lyase: BN69_1003.
- (2E)-5-Methylhexa-2,4-dienoyl-CoA <=> 3-Hydroxy-5-methylhex-4-enoyl-CoA. (2E)-5-Methylhexa-2,4-dienoyl-CoA + H2O <=> 3-Hydroxy-5-methylhex-4-enoyl-CoA (R08093, EC 4.2.1.17). Catalysed by enoyl-CoA hydratase: BN69_3665; 3-hydroxyacyl-CoA dehydrogenase / enoyl-CoA hydratase / 3-hydroxybutyryl-CoA epimerase: BN69_3356.
- 3-Hydroxy-5-methylhex-4-enoyl-CoA <=> 5-Methyl-3-oxo-4-hexenoyl-CoA. 3-Hydroxy-5-methylhex-4-enoyl-CoA + NAD+ <=> 5-Methyl-3-oxo-4-hexenoyl-CoA + NADH + H+ (R08094, EC 1.1.1.35). Catalysed by 3-hydroxyacyl-CoA dehydrogenase / enoyl-CoA hydratase / 3-hydroxybutyryl-CoA epimerase: BN69_3356.
- (S)-4-Hydroxymandelate <=> 4-Hydroxyphenylglyoxylate. (S)-4-Hydroxymandelate + Acceptor <=> 4-Hydroxyphenylglyoxylate + Reduced acceptor (R04160, EC 1.1.99.31). Catalysed by (S)-mandelate dehydrogenase: BN69_3477.
- O-Phospho-L-serine <=> 3-Phosphonooxypyruvate. O-Phospho-L-serine + 2-Oxoglutarate <=> 3-Phosphonooxypyruvate + L-Glutamate (R04173, EC 2.6.1.52). Catalysed by phosphoserine aminotransferase: BN69_1378.
- 2,3,4,5-Tetrahydrodipicolinate <=> (2S,4S)-4-Hydroxy-2,3,4,5-tetrahydrodipicolinate. 2,3,4,5-Tetrahydrodipicolinate + NAD+ + H2O <=> (2S,4S)-4-Hydroxy-2,3,4,5-tetrahydrodipicolinate + NADH + H+ (R04198, EC 1.17.1.8). Catalysed by 4-hydroxy-tetrahydrodipicolinate reductase: dapB (BN69_0312).
- 2,3,4,5-Tetrahydrodipicolinate <=> (2S,4S)-4-Hydroxy-2,3,4,5-tetrahydrodipicolinate. 2,3,4,5-Tetrahydrodipicolinate + NADP+ + H2O <=> (2S,4S)-4-Hydroxy-2,3,4,5-tetrahydrodipicolinate + NADPH + H+ (R04199, EC 1.17.1.8). Catalysed by 4-hydroxy-tetrahydrodipicolinate reductase: dapB.
- Protoanemonin <=> cis-Acetylacrylate. Protoanemonin + H2O <=> cis-Acetylacrylate (R05510, EC 3.1.1.45). Catalysed by carboxymethylenebutenolidase: BN69_1038, BN69_2659.
- 2,3,4,5-Tetrahydrodipicolinate <=> N-Succinyl-2-L-amino-6-oxoheptanedioate. Succinyl-CoA + 2,3,4,5-Tetrahydrodipicolinate + H2O <=> CoA + N-Succinyl-2-L-amino-6-oxoheptanedioate (R04365, EC 2.3.1.117). Catalysed by 2,3,4,5-tetrahydropyridine-2,6-dicarboxylate N-succinyltransferase: dapD (BN69_2806).
- N-Succinyl-LL-2,6-diaminoheptanedioate <=> N-Succinyl-2-L-amino-6-oxoheptanedioate. N-Succinyl-LL-2,6-diaminoheptanedioate + 2-Oxoglutarate <=> N-Succinyl-2-L-amino-6-oxoheptanedioate + L-Glutamate (R04475, EC 2.6.1.17). Catalysed by acetylornithine/N-succinyldiaminopimelate aminotransferase: BN69_2412, BN69_2602.
- cis-4-Carboxymethylenebut-2-en-4-olide <=> 2-Maleylacetate. cis-4-Carboxymethylenebut-2-en-4-olide + H2O <=> 2-Maleylacetate (R03893, EC 3.1.1.45). Catalysed by carboxymethylenebutenolidase: BN69_1038, BN69_2659.
- Chloroacetic acid <=> Glycolate. Chloroacetic acid + H2O <=> Glycolate + Hydrochloric acid (R05287, EC 3.8.1.2, 3.8.1.3). Catalysed by 2-haloacid dehalogenase: had (BN69_1327); haloacetate dehalogenase: BN69_2234.
- 2-Chloroethanol <=> Chloroacetaldehyde. 2-Chloroethanol + 2 Ferricytochrome cL <=> Chloroacetaldehyde + 2 Ferrocytochrome cL + 2 H+ (R09128, EC 1.1.2.7). Catalysed by methanol dehydrogenase (cytochrome c) subunit 1: mxaF; methanol dehydrogenase (cytochrome c) subunit 2: BN69_2573.
- trans-3-Chloro-2-propene-1-ol <=> trans-3-Chloroallyl aldehyde. trans-3-Chloro-2-propene-1-ol + NAD+ <=> trans-3-Chloroallyl aldehyde + NADH + H+ (R05233, EC 1.1.1.1). Catalysed by alcohol dehydrogenase, propanol-preferring: BN69_0762.
- cis-3-Chloro-2-propene-1-ol <=> cis-3-Chloroallyl aldehyde. cis-3-Chloro-2-propene-1-ol + NAD+ <=> cis-3-Chloroallyl aldehyde + NADH + H+ (R05234, EC 1.1.1.1). Catalysed by alcohol dehydrogenase, propanol-preferring: BN69_0762.
- Lactoyl-CoA <=> (S)-Lactate. Lactoyl-CoA + Acetate <=> (S)-Lactate + Acetyl-CoA (R05508, EC 2.8.3.1). Catalysed by propionate CoA-transferase: BN69_2259.
- cis-2-Chloro-4-carboxymethylenebut-2-en-1,4-olide <=> 2-Chloromaleylacetate. cis-2-Chloro-4-carboxymethylenebut-2-en-1,4-olide + H2O <=> 2-Chloromaleylacetate (R05511, EC 3.1.1.45). Catalysed by carboxymethylenebutenolidase: BN69_1038, BN69_2659.
- trans-4-Carboxymethylenebut-2-en-4-olide <=> 2-Maleylacetate. trans-4-Carboxymethylenebut-2-en-4-olide + H2O <=> 2-Maleylacetate (R06838, EC 3.1.1.45). Catalysed by carboxymethylenebutenolidase: BN69_1038, BN69_2659.
- 2,5-Dichloro-carboxymethylenebut-2-en-4-olide <=> 2,5-Dichloro-4-oxohex-2-enedioate. 2,5-Dichloro-carboxymethylenebut-2-en-4-olide + H2O <=> 2,5-Dichloro-4-oxohex-2-enedioate (R06835, EC 3.1.1.45). Catalysed by carboxymethylenebutenolidase: BN69_1038, BN69_2659.
- 1-Hydroxymethylnaphthalene <=> 1-Naphthaldehyde. 1-Hydroxymethylnaphthalene + NAD+ <=> 1-Naphthaldehyde + NADH + H+ (R06917, EC 1.1.1.1). Catalysed by alcohol dehydrogenase, propanol-preferring: BN69_0762.
- (2-Naphthyl)methanol <=> 2-Naphthaldehyde. (2-Naphthyl)methanol + NAD+ <=> 2-Naphthaldehyde + NADH + H+ (R06927, EC 1.1.1.1). Catalysed by alcohol dehydrogenase, propanol-preferring: BN69_0762.
- 2-Phenylacetamide <=> Phenylacetic acid. 2-Phenylacetamide + H2O <=> Phenylacetic acid + Ammonia (R02540, EC 3.5.1.4). Catalysed by amidase: BN69_1549, BN69_3467.
- (S)-Mandelate <=> alpha-Oxo-benzeneacetic acid. (S)-Mandelate + FMN <=> alpha-Oxo-benzeneacetic acid + Reduced FMN (R07664, EC 1.1.99.31). Catalysed by (S)-mandelate dehydrogenase: BN69_3477.
- 3-Hydroxy-5-oxohexanoate <=> 3-Hydroxy-5-oxohexanoyl-CoA. 3-Hydroxy-5-oxohexanoate + Acetyl-CoA <=> 3-Hydroxy-5-oxohexanoyl-CoA + Acetate (R07832, EC 2.8.3.8). Catalysed by acetate CoA/acetoacetate CoA-transferase alpha subunit: BN69_1232; acetate CoA/acetoacetate CoA-transferase beta subunit: BN69_1231.
- Benzamide <=> Benzoate. Benzamide + H2O <=> Benzoate + Ammonia (R05590, EC 3.5.1.4). Catalysed by amidase: BN69_1549, BN69_3467.
- 2,4-Diamino-6-nitrotoluene <=> 2,4-Diamino-6-hydroxylaminotoluene (R08034, EC 1.12.99.6). Catalysed by hydrogenase large subunit: hupB (BN69_2337), BN69_3416; hydrogenase small subunit: BN69_2338, BN69_3415; uptake hydrogenase small subunit: BN69_2340; uptake hydrogenase large subunit: BN69_2339, BN69_2349.
- Links (R)-(+)-Citronellal and Citronellate. (R)-(+)-Citronellal + NAD+ + H2O <=> Citronellate + NADH + H+ (R08087, EC 1.2.1.-). Catalysed by citronellol/citronellal dehydrogenase: BN69_2830.
- Links (S)-(-)-Citronellal and Citronellate. (S)-(-)-Citronellal + NAD+ + H2O <=> Citronellate + NADH + H+ (R08096, EC 1.2.1.-). Catalysed by citronellol/citronellal dehydrogenase: BN69_2830.
- 5-Fluoromuconolactone <=> 2-Maleylacetate. 5-Fluoromuconolactone + H2O <=> 2-Maleylacetate + Hydrofluoric acid (R08120, EC 3.1.1.45). Catalysed by carboxymethylenebutenolidase: BN69_1038, BN69_2659.
- 4-Fluoromuconolactone <=> 2-Maleylacetate. 4-Fluoromuconolactone + H2O <=> 2-Maleylacetate + Hydrofluoric acid (R08121, EC 3.1.1.45). Catalysed by carboxymethylenebutenolidase: BN69_1038, BN69_2659.
- Ethanol <=> Acetaldehyde. Ethanol + 2 Ferricytochrome cL <=> Acetaldehyde + 2 Ferrocytochrome cL + 2 H+ (R09127, EC 1.1.2.7). Catalysed by methanol dehydrogenase (cytochrome c) subunit 1: mxaF; methanol dehydrogenase (cytochrome c) subunit 2: BN69_2573.
- 2,3,5-Trichlorodienelactone <=> 2,3,5-Trichloromaleylacetate. 2,3,5-Trichlorodienelactone + H2O <=> 2,3,5-Trichloromaleylacetate (R09136, EC 3.1.1.45). Catalysed by carboxymethylenebutenolidase: BN69_1038, BN69_2659.
- 3-Chloro-2-methyldienelactone <=> 3-Chloro-2-methylmaleylacetate. 3-Chloro-2-methyldienelactone + H2O <=> 3-Chloro-2-methylmaleylacetate (R09220, EC 3.1.1.45). Catalysed by carboxymethylenebutenolidase: BN69_1038, BN69_2659.
- 2-Chloro-5-methyl-cis-dienelactone <=> 2-Chloro-5-methylmaleylacetate. 2-Chloro-5-methyl-cis-dienelactone + H2O <=> 2-Chloro-5-methylmaleylacetate (R09222, EC 3.1.1.45). Catalysed by carboxymethylenebutenolidase: BN69_1038, BN69_2659.
- Methanesulfonic acid <=> Sulfite. Methanesulfonic acid + NADH + H+ + Oxygen <=> Formaldehyde + NAD+ + Sulfite + H2O (R09513, EC 1.14.13.111). Catalysed by toluene monooxygenase system ferredoxin subunit: BN69_2679.
- Links beta-Citronellol and (R)-(+)-Citronellal. beta-Citronellol + NAD+ <=> (R)-(+)-Citronellal + NADH + H+ (R10125, EC 1.1.1.-). Catalysed by citronellol/citronellal dehydrogenase: BN69_2830.
- Links (-)-Citronellol and (S)-(-)-Citronellal. (-)-Citronellol + NAD+ <=> (S)-(-)-Citronellal + NADH + H+ (R10126, EC 1.1.1.-). Catalysed by citronellol/citronellal dehydrogenase: BN69_2830.

[Other genes on the map]
- BN69_2451: Ferredoxin [K04755]
- BN69_2605: Ferredoxin [K04755]
- BN69_2649: Ferredoxin [K04755]
- BN69_2571: Extracellular solute-binding protein family 3 [K16254]
- BN69_3035: Putative periplasmic binding protein, involved in methanol oxidation [K16254]
- BN69_2572: Cytochrome c class I [K16255]
- BN69_2576: MxaA protein, putative [K16256]
- BN69_2577: von Willebrand factor type [K16257]
- BN69_2578: Conserved hypothetical protein [K16258]
- BN69_2579: von Willebrand factor type [K16259]
- BN69_2580: MxaD protein/polyketide cyclase/dehydrase [K16260]

[Modules complete in this genome]
- Formaldehyde assimilation, serine pathway (M00346)
- Pentose phosphate pathway, non-oxidative phase, fructose-6P => ribose-5P (M00007)
- Assimilatory sulfate reduction, sulfate => H2S (M00176)
- Assimilatory nitrate reduction, nitrate => ammonia (M00531)
- Phosphate acetyltransferase-acetate kinase pathway, acetyl-CoA => acetate (M00579)
- Methane oxidation, methanotroph, methane => formaldehyde (M00174)
- CAM (Crassulacean acid metabolism), dark (M00168)
- CAM (Crassulacean acid metabolism), light (M00169)
- Nitrogen fixation, nitrogen => ammonia (M00175)

[Related pathways]
- Glycolysis / Gluconeogenesis; Citrate cycle (TCA cycle); Pentose phosphate pathway; Fructose and mannose metabolism; Ascorbate and aldarate metabolism; Purine metabolism; Glycine, serine and threonine metabolism; Lysine biosynthesis; Lysine degradation; Tyrosine metabolism; Phenylalanine metabolism; Chlorocyclohexane and chlorobenzene degradation; Benzoate degradation; Fluorobenzoate degradation; Inositol phosphate metabolism; Pyruvate metabolism; Toluene degradation; Chloroalkane and chloroalkene degradation; Naphthalene degradation; Aminobenzoate degradation; Glyoxylate and dicarboxylate metabolism; Styrene degradation; Methane metabolism; Carbon fixation by Calvin cycle; Other carbon fixation pathways; Vitamin B6 metabolism; Nicotinate and nicotinamide metabolism; Limonene degradation; Pinene, camphor and geraniol degradation; Nitrogen metabolism; Sulfur metabolism; Caprolactam degradation
